Pathway: ABC transporters - Hydrogenophaga sp. SL48
KEGG pathway hyx02010
Organism: Hydrogenophaga sp. SL48 (Prokaryotes > Bacteria > Betaproteobacteria > Hydrogenophaga)
Derived from the reference map by orthology, which does not show that the pathway is active here.
Only part of this genome's gene assignments is listed here.
Class: Environmental Information Processing > Membrane transport

## Interactions and regulation (reference wiring, genes placed by orthology)
* Key: -> activation, -| inhibition, => induced expression, =| repressed expression, --- binding, -+- dissociation, ..> indirect effect, -/- lost interaction, ... state change.
* Urea is linked to urtD (relation type not given)

## Genes
* urtD (IM738_16670): urea transport system ATP-binding protein [K11962]
